Pathway: Metabolic pathways - Xanthomonas sp. SI (part 8 of 8)
KEGG pathway xai01100
Organism: Xanthomonas sp. SI (Prokaryotes > Bacteria > other Gammaproteobacteria > Xanthomonas)
Genes are placed on KEGG's reference pathway by orthology. The organism may not use every step.
Only part of this genome's gene assignments is listed here.

## Further reactions
* Glutathione <=> (5-L-Glutamyl)-L-amino acid. Glutathione + L-Amino acid <=> Cys-Gly + (5-L-Glutamyl)-L-amino acid (R01262, EC 2.3.2.2). Catalysed by gamma-glutamyltranspeptidase / glutathione hydrolase: ggt, HEP75_01884.
* Glutathione <=> R-S-Glutathione. RX + Glutathione <=> Halide + R-S-Glutathione (R03522, EC 2.5.1.18). Catalysed by glutathione S-transferase: HEP75_00133, HEP75_01099, HEP75_01666, HEP75_01773, gst (HEP75_01811), HEP75_02906, HEP75_02931, HEP75_03238, HEP75_03355, HEP75_03830.
* R-S-Glutathione <=> R-S-Cysteinylglycine. R-S-Glutathione + H2O <=> R-S-Cysteinylglycine + L-Glutamate (R03916, EC 2.3.2.2). Catalysed by gamma-glutamyltranspeptidase / glutathione hydrolase: ggt, HEP75_01884.
* R-S-Cysteinylglycine <=> S-Substituted L-cysteine. R-S-Cysteinylglycine + H2O <=> S-Substituted L-cysteine + Glycine (R04951, EC 3.4.11.1). Catalysed by leucyl aminopeptidase: HEP75_03572, HEP75_04019.
* Glutathione disulfide <=> Glutathione. 2 Glutathione + NADP+ <=> Glutathione disulfide + NADPH + H+ (R00115, EC 1.8.1.7). Catalysed by glutathione reductase (NADPH): HEP75_02745.
* Glutathione disulfide <=> Glutathione. Hydrogen peroxide + 2 Glutathione <=> Glutathione disulfide + 2 H2O (R00274, EC 1.11.1.9). Catalysed by glutathione peroxidase: HEP75_00136, HEP75_01802, HEP75_02627.
* Glutathione disulfide <=> Glutathione. 2 Glutathione + ROOH <=> Glutathione disulfide + H2O + ROH (R12578, EC 1.11.1.27). Catalysed by glutaredoxin/glutathione-dependent peroxiredoxin: HEP75_03097.
* L-Fucose <=> L-Fucono-1,5-lactone. L-Fucose + NAD+ <=> L-Fucono-1,5-lactone + NADH + H+ (R08926, EC 1.1.1.122). Catalysed by D-threo-aldose 1-dehydrogenase: HEP75_03969.
* L-Fucono-1,5-lactone <=> L-Fuconate. L-Fucono-1,5-lactone + H2O <=> L-Fuconate (R10689, EC 3.1.1.120). Catalysed by L-fucono-1,5-lactonase: HEP75_03968.
* Nitroalkane <=> Nitrite. Ethylnitronate + Oxygen + Reduced FMN <=> Acetaldehyde + Nitrite + FMN + H2O (R00025, EC 1.13.12.16). Catalysed by nitronate monooxygenase: HEP75_02917.
* Peptide <=> L-Proline. Peptide + H2O <=> L-Proline + Peptide (R00135, EC 3.4.11.5). Catalysed by proline iminopeptidase: HEP75_03340.
* 4-Hydroxy-2-oxoglutarate <=> Glyoxylate. 4-Hydroxy-2-oxoglutarate <=> Pyruvate + Glyoxylate (R00470, EC 4.1.3.42). Catalysed by 2-dehydro-3-deoxyphosphogluconate aldolase / (4S)-4-hydroxy-2-oxoglutarate aldolase: HEP75_01990.
* L-Asparagine <=> L-Aspartate. L-Asparagine + H2O <=> L-Aspartate + Ammonia (R00485, EC 3.5.1.1). Catalysed by L-asparaginase: aspG (HEP75_03318); L-asparaginase / beta-aspartyl-peptidase: HEP75_00293.
* L-Asparagine <=> L-Aspartate. ATP + L-Aspartate + L-Glutamine + H2O <=> AMP + Diphosphate + L-Asparagine + L-Glutamate (R00578, EC 6.3.5.4). Catalysed by asparagine synthase (glutamine-hydrolysing): HEP75_01423, asnB (HEP75_01568).
* ITP <=> IMP. ITP + H2O <=> IMP + Diphosphate (R00720, EC 3.6.1.66). Catalysed by XTP/dITP diphosphohydrolase: HEP75_00914; nucleoside triphosphate diphosphatase: HEP75_01236.
* ITP <=> IDP. ATP + IDP <=> ADP + ITP (R00722, EC 2.7.4.6). Catalysed by nucleoside-diphosphate kinase: ndk.
* Ethanol <=> Acetaldehyde. Ethanol + NADP+ <=> Acetaldehyde + NADPH + H+ (R00746, EC 1.1.1.2). Catalysed by alcohol dehydrogenase (NADP+): HEP75_00480, HEP75_01950, yahK (HEP75_03050).
* Ethanol <=> Acetaldehyde. Ethanol + NAD+ <=> Acetaldehyde + NADH + H+ (R00754, EC 1.1.1.1). Catalysed by S-(hydroxymethyl)glutathione dehydrogenase / alcohol dehydrogenase: HEP75_00788, adhC; alcohol dehydrogenase, propanol-preferring: HEP75_00033.
* D-Ribose <=> D-Ribose 5-phosphate. ATP + D-Ribose <=> ADP + D-Ribose 5-phosphate (R01051, EC 2.7.1.15). Catalysed by ribokinase: kdgK (HEP75_00491), HEP75_03406.
* ADP-ribose <=> D-Ribose 5-phosphate. ADP-ribose + H2O <=> AMP + D-Ribose 5-phosphate (R01054, EC 3.6.1.13, 3.6.1.-). Catalysed by ADP-ribose diphosphatase: HEP75_03336.
* O-Acetyl-L-homoserine <=> L-Homocysteine. O-Acetyl-L-homoserine + Hydrogen sulfide <=> L-Homocysteine + Acetate (R01287, EC 2.5.1.49). Catalysed by O-acetylhomoserine (thiol)-lyase: HEP75_01102.
* 2-Oxosuccinamate <=> Oxaloacetate. 2-Oxosuccinamate + H2O <=> Oxaloacetate + Ammonia (R00348, EC 3.5.1.3). Catalysed by omega-amidase: HEP75_01972.
* 5-Methylcytosine <=> Thymine. 5-Methylcytosine + H2O <=> Thymine + Ammonia (R01411, EC 3.5.4.1). Catalysed by cytosine/creatinine deaminase: codA.
* 1,4-beta-D-Xylan <=> D-Xylose. D-Xylose + 1,4-beta-D-Xylan <=> 1,4-beta-D-Xylan + H2O (R01433, EC 3.2.1.37). Catalysed by xylan 1,4-beta-xylosidase: HEP75_02758, xylB (HEP75_04309).
* D-Xylose <=> D-Xylonolactone. D-Xylose + NAD+ <=> D-Xylonolactone + NADH + H+ (R01429, EC 1.1.1.175). Catalysed by D-xylose 1-dehydrogenase: HEP75_02941.
* D-Xylose <=> D-Xylulose (R01432, EC 5.3.1.5). Catalysed by xylose isomerase: xylA_1, xylA_2.
* Cob(I)alamin <=> Cobamide coenzyme. ATP + Cob(I)alamin <=> Triphosphate + Cobamide coenzyme (R01492, EC 2.5.1.17). Catalysed by cob(I)alamin adenosyltransferase: HEP75_03371.
* Deoxycytidine <=> dCMP. dCMP + H2O <=> Deoxycytidine + Orthophosphate (R01664, EC 3.1.3.5, 3.1.3.-). Catalysed by 5'-nucleotidase: HEP75_02610; 5'/3'-nucleotidase: HEP75_02078; pyrimidine 5'-nucleotidase: yjjG.
* Pyridoxal <=> Pyridoxine. Pyridoxine + NADP+ <=> Pyridoxal + NADPH + H+ (R01708, EC 1.1.1.65). Catalysed by pyridoxine 4-dehydrogenase: HEP75_04292.
* Pyridoxal <=> Pyridoxamine. Pyridoxamine + H2O + Oxygen <=> Pyridoxal + Ammonia + Hydrogen peroxide (R01710, EC 1.4.3.5). Catalysed by pyridoxamine 5'-phosphate oxidase: HEP75_01284.
* Pyridoxal <=> Pyridoxine. Pyridoxine + Oxygen <=> Pyridoxal + Hydrogen peroxide (R01711, EC 1.4.3.5). Catalysed by pyridoxamine 5'-phosphate oxidase: HEP75_01284.
* (R)-S-Lactoylglutathione <=> (R)-Lactate. (R)-S-Lactoylglutathione + H2O <=> Glutathione + (R)-Lactate (R01736, EC 3.1.2.6). Catalysed by hydroxyacylglutathione hydrolase: HEP75_03175.
* 2-Keto-D-gluconic acid <=> D-Gluconic acid. D-Gluconic acid + NADP+ <=> 2-Keto-D-gluconic acid + NADPH + H+ (R01739, EC 1.1.1.215). Catalysed by glyoxylate/hydroxypyruvate/2-ketogluconate reductase: HEP75_02719.
* O-Acetyl-L-homoserine <=> L-Homoserine. Acetyl-CoA + L-Homoserine <=> CoA + O-Acetyl-L-homoserine (R01776, EC 2.3.1.31). Catalysed by homoserine O-acetyltransferase/O-succinyltransferase: HEP75_01267, HEP75_01961.
* O-Acetyl-L-homoserine <=> L-Homocysteine. O-Acetyl-L-homoserine + Thiosulfate + Thioredoxin + H+ <=> L-Homocysteine + Sulfite + Thioredoxin disulfide + Acetate (R02026). Catalysed by cystathionine gamma-synthase: HEP75_01268; O-acetylhomoserine (thiol)-lyase: HEP75_01102.
* N-Methylhistamine <=> Methylimidazole acetaldehyde. N-Methylhistamine + H2O + Oxygen <=> Methylimidazole acetaldehyde + Ammonia + Hydrogen peroxide (R04674, EC 1.4.3.4). Catalysed by monoamine oxidase: HEP75_00888.
* Arachidonate <=> Phosphatidylcholine. Phosphatidylcholine + H2O <=> 1-Acyl-sn-glycero-3-phosphocholine + Arachidonate (R01317, EC 3.1.1.4). Catalysed by phospholipase A1/A2: HEP75_01812.
* Nicotinamide-beta-riboside <=> Nicotinamide D-ribonucleotide. Nicotinamide D-ribonucleotide + H2O <=> Nicotinamide-beta-riboside + Orthophosphate (R02323, EC 3.1.3.5). Catalysed by 5'-nucleotidase: HEP75_02610; 5'/3'-nucleotidase: HEP75_02078.
* Nicotinamide D-ribonucleotide <=> NAD+. NAD+ + H2O <=> AMP + Nicotinamide D-ribonucleotide (R00103, EC 3.6.1.22, 3.6.1.9). Catalysed by NAD+ diphosphatase: HEP75_03867; nucleoside triphosphate diphosphatase: HEP75_01236.
* Nicotinamide D-ribonucleotide <=> NAD+. ATP + Nicotinamide D-ribonucleotide <=> Diphosphate + NAD+ (R00137, EC 2.7.7.1, 2.7.7.18). Catalysed by nicotinate-nucleotide adenylyltransferase: HEP75_02778; bifunctional NMN adenylyltransferase/nudix hydrolase: HEP75_03434.
* Nicotinamide D-ribonucleotide <=> Nicotinamide. Nicotinamide D-ribonucleotide + Diphosphate <=> Nicotinamide + 5-Phospho-alpha-D-ribose 1-diphosphate (R01271, EC 2.4.2.12). Catalysed by nicotinamide phosphoribosyltransferase: HEP75_03433.
* Nicotinamide D-ribonucleotide <=> Nicotinate D-ribonucleotide. Nicotinamide D-ribonucleotide + H2O <=> Nicotinate D-ribonucleotide + Ammonia (R02322, EC 3.5.1.42). Catalysed by nicotinamide-nucleotide amidase: HEP75_02090.
* 2,4-Diketo-3-deoxy-L-fuconate <=> (S)-Lactate. 2,4-Diketo-3-deoxy-L-fuconate + H2O <=> (S)-Lactate + Pyruvate (R10691, EC 3.7.1.26). Catalysed by 2,4-didehydro-3-deoxy-L-rhamnonate hydrolase: HEP75_03966.
* Deoxyuridine <=> dUMP. ATP + Deoxyuridine <=> ADP + dUMP (R02099, EC 2.7.1.21). Catalysed by thymidine kinase: HEP75_04333.
* Deoxyuridine <=> dUMP. dUMP + H2O <=> Deoxyuridine + Orthophosphate (R02102, EC 3.1.3.5, 3.1.3.-). Catalysed by 5'-nucleotidase: HEP75_02610; 5'/3'-nucleotidase: HEP75_02078; pyrimidine 5'-nucleotidase: yjjG.
* (R)-S-Lactoylglutathione <=> Methylglyoxal. (R)-S-Lactoylglutathione <=> Glutathione + Methylglyoxal (R02530, EC 4.4.1.5). Catalysed by lactoylglutathione lyase: HEP75_00883.
* beta-D-Fructose 6-phosphate <=> alpha-D-Glucose 6-phosphate. alpha-D-Glucose 6-phosphate <=> beta-D-Fructose 6-phosphate (R02740, EC 5.3.1.9). Catalysed by glucose-6-phosphate isomerase: HEP75_02175.
* 2-Deoxy-D-ribose 5-phosphate <=> Deoxyribose. 2-Deoxy-D-ribose 5-phosphate + ADP <=> Deoxyribose + ATP (R02750, EC 2.7.1.15). Catalysed by ribokinase: kdgK, HEP75_03406.
* 3-Oxoacyl-[acyl-carrier protein] <=> (3R)-3-Hydroxyacyl-[acyl-carrier protein]. (3R)-3-Hydroxyacyl-[acyl-carrier protein] + NADP+ <=> 3-Oxoacyl-[acyl-carrier protein] + NADPH + H+ (R02767, EC 1.1.1.100). Catalysed by 3-oxoacyl-[acyl-carrier protein] reductase: HEP75_00437, HEP75_03043, fabG, HEP75_04147.
* (3R)-3-Hydroxyacyl-[acyl-carrier protein] <=> trans-2,3-Dehydroacyl-[acyl-carrier protein]. (3R)-3-Hydroxyacyl-[acyl-carrier protein] <=> trans-2,3-Dehydroacyl-[acyl-carrier protein] + H2O (R10208, EC 4.2.1.59). Catalysed by 3-hydroxyacyl-[acyl-carrier protein] dehydratase / trans-2-decenoyl-[acyl-carrier protein] isomerase: HEP75_03639; 3-hydroxyacyl-[acyl-carrier-protein] dehydratase: HEP75_01545.
* UDP-N-acetylmuramoyl-L-alanyl-gamma-D-glutamyl-L-lysine <=> UDPMurNAc(oyl-L-Ala-D-gamma-Glu-L-Lys-D-Ala-D-Ala). ATP + UDP-N-acetylmuramoyl-L-alanyl-gamma-D-glutamyl-L-lysine + D-Alanyl-D-alanine <=> ADP + Orthophosphate + UDPMurNAc(oyl-L-Ala-D-gamma-Glu-L-Lys-D-Ala-D-Ala) (R04573, EC 6.3.2.10). Catalysed by UDP-N-acetylmuramoyl-tripeptide--D-alanyl-D-alanine ligase: HEP75_03487.
* UDPMurNAc(oyl-L-Ala-D-gamma-Glu-L-Lys-D-Ala-D-Ala) <=> MurAc(oyl-L-Ala-D-gamma-Glu-L-Lys-D-Ala-D-Ala)-diphospho-undecaprenol. UDPMurNAc(oyl-L-Ala-D-gamma-Glu-L-Lys-D-Ala-D-Ala) + di-trans,poly-cis-Undecaprenyl phosphate <=> UMP + MurAc(oyl-L-Ala-D-gamma-Glu-L-Lys-D-Ala-D-Ala)-diphospho-undecaprenol (R05629, EC 2.7.8.13). Catalysed by phospho-N-acetylmuramoyl-pentapeptide-transferase: mraY.
* MurAc(oyl-L-Ala-D-gamma-Glu-L-Lys-D-Ala-D-Ala)-diphospho-undecaprenol <=> Undecaprenyl-diphospho-N-acetylmuramoyl-(N-acetylglucosamine)-L-alanyl-gamma-D-glutamyl-L-lysyl-D-alanyl-D-alanine. MurAc(oyl-L-Ala-D-gamma-Glu-L-Lys-D-Ala-D-Ala)-diphospho-undecaprenol + UDP-N-acetyl-alpha-D-glucosamine <=> Undecaprenyl-diphospho-N-acetylmuramoyl-(N-acetylglucosamine)-L-alanyl-gamma-D-glutamyl-L-lysyl-D-alanyl-D-alanine + UDP (R05662, EC 2.4.1.227). Catalysed by UDP-N-acetylglucosamine--N-acetylmuramyl-(pentapeptide) pyrophosphoryl-undecaprenol N-acetylglucosamine transferase: HEP75_03484.
* XTP <=> Xanthosine 5'-phosphate. XTP + H2O <=> Xanthosine 5'-phosphate + Diphosphate (R02720, EC 3.6.1.66). Catalysed by XTP/dITP diphosphohydrolase: HEP75_00914.
* Tropine <=> Tropinone. Tropine + NADP+ <=> Tropinone + NADPH + H+ (R02832, EC 1.1.1.206). Catalysed by tropinone reductase I: HEP75_00572.
* 5-Hydroxyindoleacetaldehyde <=> Serotonin. Serotonin + H2O + Oxygen <=> 5-Hydroxyindoleacetaldehyde + Ammonia + Hydrogen peroxide (R02908, EC 1.4.3.4). Catalysed by monoamine oxidase: HEP75_00888.
* Pantetheine <=> Pantetheine 4'-phosphate. ATP + Pantetheine <=> ADP + Pantetheine 4'-phosphate (R02971, EC 2.7.1.33). Catalysed by type III pantothenate kinase: HEP75_04052.
* UDP-N-acetylmuramoyl-L-alanine <=> UDP-N-acetylmuramate. ATP + UDP-N-acetylmuramate + L-Alanine <=> ADP + Orthophosphate + UDP-N-acetylmuramoyl-L-alanine (R03193, EC 6.3.2.8). Catalysed by UDP-N-acetylmuramate--alanine ligase: HEP75_03483.
* O-Acetyl-L-homoserine <=> L-Cystathionine. O-Acetyl-L-homoserine + L-Cysteine <=> L-Cystathionine + Acetate (R03217, EC 2.5.1.48). Catalysed by cystathionine gamma-synthase: HEP75_01268.
* 2-Carboxy-2,5-dihydro-5-oxofuran-2-acetate <=> 2-Oxo-2,3-dihydrofuran-5-acetate. 2-Carboxy-2,5-dihydro-5-oxofuran-2-acetate <=> 2-Oxo-2,3-dihydrofuran-5-acetate + CO2 (R03470, EC 4.1.1.44). Catalysed by 4-carboxymuconolactone decarboxylase: HEP75_00457.
* 3'-AMP <=> Adenosine. 3'-AMP + H2O <=> Adenosine + Orthophosphate (R01562, EC 3.1.3.6). Catalysed by 5'/3'-nucleotidase: HEP75_02078.
* 3'-UMP <=> Uridine. 3'-UMP + H2O <=> Uridine + Orthophosphate (R01877, EC 3.1.3.6). Catalysed by 5'/3'-nucleotidase: HEP75_02078.
* Carbamate <=> Carbamoyl phosphate. ATP + Carbamate <=> ADP + Carbamoyl phosphate (R01395, EC 6.3.5.5). Catalysed by carbamoyl-phosphate synthase large subunit: carB; carbamoyl-phosphate synthase small subunit: HEP75_02237.
* D-Allose 6-phosphate <=> D-Allulose 6-phosphate (R09030, EC 5.3.1.6). Catalysed by ribose 5-phosphate isomerase B: HEP75_00093.
* L-Selenocysteine <=> L-Alanine + Hydrogen selenide. L-Selenocysteine + Reduced acceptor <=> Hydrogen selenide + L-Alanine + Acceptor (R03599, EC 4.4.1.16). Catalysed by cysteine desulfurase / selenocysteine lyase: HEP75_01370.
* Linoleate <=> Phosphatidylcholine. Phosphatidylcholine + H2O <=> 1-Acyl-sn-glycero-3-phosphocholine + Linoleate (R07064, EC 3.1.1.4). Catalysed by phospholipase A1/A2: HEP75_01812.
* Glutaminyl-tRNA <=> L-Glutamine. ATP + L-Glutamine + tRNA(Gln) <=> AMP + Diphosphate + Glutaminyl-tRNA (R03652, EC 6.1.1.18). Catalysed by glutaminyl-tRNA synthetase: HEP75_03356.
* 2-Dehydro-3-deoxy-L-fuconate <=> L-Fuconate. L-Fuconate <=> 2-Dehydro-3-deoxy-L-fuconate + H2O (R03688, EC 4.2.1.68). Catalysed by L-fuconate dehydratase: HEP75_03965.
* Aminoacetone <=> Methylglyoxal. Aminoacetone + H2O + Oxygen <=> Methylglyoxal + Ammonia + Hydrogen peroxide (R02529, EC 1.4.3.4). Catalysed by monoamine oxidase: HEP75_00888.
* Phylloquinone <=> Phylloquinol. Phylloquinone + NADH + H+ <=> Phylloquinol + NAD+ (R03816, EC 1.6.5.2). Catalysed by NAD(P)H dehydrogenase (quinone): kefG; NAD(P)H dehydrogenase (quinone): HEP75_03316, HEP75_03726; NAD(P)H dehydrogenase (quinone): HEP75_04355.
* Glutaminyl-tRNA <=> L-Glutamyl-tRNA(Gln). Glutaminyl-tRNA + L-Glutamate + Orthophosphate + ADP <=> L-Glutamyl-tRNA(Gln) + L-Glutamine + ATP + H2O (R03905, EC 6.3.5.7). Catalysed by aspartyl-tRNA(Asn)/glutamyl-tRNA(Gln) amidotransferase subunit A: gatA (HEP75_00996).
* 3'-CMP <=> Cytidine. 3'-CMP + H2O <=> Cytidine + Orthophosphate (R02370, EC 3.1.3.6). Catalysed by 5'/3'-nucleotidase: HEP75_02078.
* 3-Hydroxyisovaleryl-CoA <=> 3-Methylcrotonyl-CoA. 3-Hydroxyisovaleryl-CoA <=> 3-Methylcrotonyl-CoA + H2O (R04137, EC 4.2.1.17). Catalysed by 3-hydroxyacyl-CoA dehydrogenase / enoyl-CoA hydratase / 3-hydroxybutyryl-CoA epimerase: HEP75_02890.
* Globoside <=> alpha-D-Galactosyl-(1->4)-beta-D-galactosyl-(1->4)-beta-D-glucosyl-(1<->1)-ceramide. alpha-D-Galactosyl-(1->4)-beta-D-galactosyl-(1->4)-beta-D-glucosyl-(1<->1)-ceramide + N-Acetyl-D-galactosamine <=> Globoside + H2O (R04184, EC 3.2.1.52). Catalysed by hexosaminidase: HEP75_01225.
* alpha-D-Galactosyl-(1->4)-beta-D-galactosyl-(1->4)-beta-D-glucosyl-(1<->1)-ceramide <=> Lactosylceramide. alpha-D-Galactosyl-(1->4)-beta-D-galactosyl-(1->4)-beta-D-glucosyl-(1<->1)-ceramide + H2O <=> D-Galactose + Lactosylceramide (R03618, EC 3.2.1.22). Catalysed by alpha-galactosidase: HEP75_01874.
* (2S,3S)-3-Hydroxy-2-methylbutanoyl-CoA <=> 2-Methylacetoacetyl-CoA. (2S,3S)-3-Hydroxy-2-methylbutanoyl-CoA + NAD+ <=> 2-Methylacetoacetyl-CoA + NADH + H+ (R04203, EC 1.1.1.35). Catalysed by 3-hydroxyacyl-CoA dehydrogenase / enoyl-CoA hydratase / 3-hydroxybutyryl-CoA epimerase: HEP75_02890.
* (2S,3S)-3-Hydroxy-2-methylbutanoyl-CoA <=> 2-Methylbut-2-enoyl-CoA. (2S,3S)-3-Hydroxy-2-methylbutanoyl-CoA <=> 2-Methylbut-2-enoyl-CoA + H2O (R04204, EC 4.2.1.17). Catalysed by 3-hydroxyacyl-CoA dehydrogenase / enoyl-CoA hydratase / 3-hydroxybutyryl-CoA epimerase: HEP75_02890.
* O-1-Alk-1-enyl-2-acyl-sn-glycero-3-phosphoethanolamine <=> 1-Alkenyl-2-acylglycerol. O-1-Alk-1-enyl-2-acyl-sn-glycero-3-phosphoethanolamine + H2O <=> 1-Alkenyl-2-acylglycerol + Ethanolamine phosphate (R07381, EC 3.1.4.3). Catalysed by phospholipase C: HEP75_01048, HEP75_01130.
* N-Acetyl-D-galactosaminyl-(N-acetylneuraminyl)-D-galactosyl-D-glucosylceramide <=> GM3. N-Acetyl-D-galactosaminyl-(N-acetylneuraminyl)-D-galactosyl-D-glucosylceramide + H2O <=> GM3 + N-Acetyl-D-galactosamine (R04586, EC 3.2.1.52). Catalysed by hexosaminidase: HEP75_01225.
* 5-Hydroxykynurenamine <=> 4,6-Dihydroxyquinoline. 5-Hydroxykynurenamine + H2O + Oxygen <=> 4,6-Dihydroxyquinoline + Ammonia + Hydrogen peroxide + H2O (R04908, EC 1.4.3.4). Catalysed by monoamine oxidase: HEP75_00888.
* Se-Methyl-L-selenocysteine <=> Methaneselenol. Se-Methyl-L-selenocysteine + H2O <=> Pyruvate + Ammonia + Methaneselenol (R09366, EC 4.4.1.1). Catalysed by cystathionine gamma-lyase: HEP75_03619.
* L-Selenocysteine <=> L-Selenocystathionine. O-Phosphorylhomoserine + L-Selenocysteine <=> L-Selenocystathionine + Orthophosphate (R04944, EC 2.5.1.48). Catalysed by cystathionine gamma-synthase: HEP75_01268.
* Selenohomocysteine <=> L-Selenomethionine. Selenohomocysteine + 5-Methyltetrahydropteroyltri-L-glutamate <=> L-Selenomethionine + Tetrahydropteroyltri-L-glutamate (R09365, EC 2.1.1.13, 2.1.1.14). Catalysed by 5-methyltetrahydrofolate--homocysteine methyltransferase: HEP75_02619, HEP75_02620; 5-methyltetrahydropteroyltriglutamate--homocysteine methyltransferase: HEP75_04084.
* L-Selenomethionine <=> Methaneselenol. L-Selenomethionine + H2O <=> Methaneselenol + Ammonia + 2-Oxobutanoate (R04770, EC 4.4.1.1). Catalysed by cystathionine gamma-lyase: HEP75_03619.
* L-Selenomethionine <=> Selenomethionyl-tRNA(Met). ATP + L-Selenomethionine + tRNA(Met) <=> AMP + Diphosphate + Selenomethionyl-tRNA(Met) (R04773, EC 6.1.1.10). Catalysed by methionyl-tRNA synthetase: HEP75_02793.
* L-Selenocysteine <=> L-Selenocystathionine. O-Succinyl-L-homoserine + L-Selenocysteine <=> L-Selenocystathionine + Succinate (R04946, EC 2.5.1.48). Catalysed by cystathionine gamma-synthase: HEP75_01268.
* GA2 <=> Lactosylceramide. GA2 + H2O <=> Lactosylceramide + N-Acetyl-D-galactosamine (R03492, EC 3.2.1.52). Catalysed by hexosaminidase: HEP75_01225.
* Guanosine 3'-phosphate <=> Guanosine. Guanosine 3'-phosphate + H2O <=> Guanosine + Orthophosphate (R02148, EC 3.1.3.6). Catalysed by 5'/3'-nucleotidase: HEP75_02078.
* trans-3-Chloroallyl aldehyde <=> trans-3-Chloro-2-propene-1-ol. trans-3-Chloro-2-propene-1-ol + NAD+ <=> trans-3-Chloroallyl aldehyde + NADH + H+ (R05233, EC 1.1.1.1). Catalysed by S-(hydroxymethyl)glutathione dehydrogenase / alcohol dehydrogenase: HEP75_00788, adhC; alcohol dehydrogenase, propanol-preferring: HEP75_00033.
* cis-3-Chloroallyl aldehyde <=> cis-3-Chloro-2-propene-1-ol. cis-3-Chloro-2-propene-1-ol + NAD+ <=> cis-3-Chloroallyl aldehyde + NADH + H+ (R05234, EC 1.1.1.1). Catalysed by S-(hydroxymethyl)glutathione dehydrogenase / alcohol dehydrogenase: HEP75_00788, adhC; alcohol dehydrogenase, propanol-preferring: HEP75_00033.
* L-Allothreonine <=> Glycine. L-Allothreonine <=> Glycine + Acetaldehyde (R06171, EC 4.1.2.48). Catalysed by threonine aldolase: HEP75_03894.
* 1-(1-Alkenyl)-sn-glycero-3-phosphoethanolamine <=> O-1-Alk-1-enyl-2-acyl-sn-glycero-3-phosphoethanolamine. O-1-Alk-1-enyl-2-acyl-sn-glycero-3-phosphoethanolamine + H2O <=> 1-(1-Alkenyl)-sn-glycero-3-phosphoethanolamine + Carboxylate (R07379, EC 3.1.1.4). Catalysed by phospholipase A1/A2: HEP75_01812.
* Linamarin <=> Acetone cyanohydrin. Linamarin + H2O <=> Acetone cyanohydrin + beta-D-Glucose (R10040, EC 3.2.1.21). Catalysed by beta-glucosidase: HEP75_00516, HEP75_01223, HEP75_01791, HEP75_02176, HEP75_04308.
* 2-Dehydro-3-deoxy-L-fuconate <=> 2,4-Diketo-3-deoxy-L-fuconate. 2-Dehydro-3-deoxy-L-fuconate + NAD+ <=> 2,4-Diketo-3-deoxy-L-fuconate + NADH + H+ (R10690, EC 1.1.1.434). Catalysed by 2-dehydro-3-deoxy-L-fuconate 4-dehydrogenase: HEP75_03967.
* (S)-2-Aminobutanoate <=> 2-Oxobutanoate. (S)-2-Aminobutanoate + 2-Oxoglutarate <=> 2-Oxobutanoate + L-Glutamate (R10991, EC 2.6.1.42). Catalysed by branched-chain amino acid aminotransferase: HEP75_03321.
* (S)-2-Aminobutanoate <=> gamma-L-Glutamyl-L-2-aminobutyrate. ATP + L-Glutamate + (S)-2-Aminobutanoate <=> ADP + Orthophosphate + gamma-L-Glutamyl-L-2-aminobutyrate (R10993, EC 6.3.2.2). Catalysed by glutamate---cysteine ligase: HEP75_00779.
* gamma-L-Glutamyl-L-2-aminobutyrate <=> Ophthalmate. ATP + gamma-L-Glutamyl-L-2-aminobutyrate + Glycine <=> ADP + Orthophosphate + Ophthalmate (R10994, EC 6.3.2.3). Catalysed by glutathione synthase: gshB.
* Oxamate <=> Oxalate. Oxamate + H2O <=> Oxalate + Ammonia (R11617, EC 3.5.1.126). Catalysed by oxamate amidohydrolase: HEP75_00997.
* H. pylori KDO2-lipid IVA <=> Stearoyl-KDO2-lipid IVA. Octadecanoyl-[acyl-carrier protein] + H. pylori KDO2-lipid IVA <=> Stearoyl-KDO2-lipid IVA + Acyl-carrier protein (R12193, EC 2.3.1.-). Catalysed by Kdo2-lipid IVA lauroyltransferase/acyltransferase: HEP75_00594, HEP75_00840.
* UDP-N-acetylmuramoyl-L-alanine <=> UDP-N-acetyl-alpha-D-muramoyl-L-alanyl-L-glutamate. ATP + UDP-N-acetylmuramoyl-L-alanine + L-Glutamate <=> ADP + Orthophosphate + UDP-N-acetyl-alpha-D-muramoyl-L-alanyl-L-glutamate (R12272, EC 6.3.2.53). Catalysed by UDP-N-acetylmuramoyl-L-alanine---L-glutamate ligase: HEP75_01388.
* UDP-N-acetyl-alpha-D-muramoyl-L-alanyl-L-glutamate <=> UDP-N-acetylmuramoyl-L-alanyl-D-glutamate. ATP + UDP-N-acetyl-alpha-D-muramoyl-L-alanyl-L-glutamate + H2O <=> AMP + Diphosphate + UDP-N-acetylmuramoyl-L-alanyl-D-glutamate (R12271, EC 5.1.1.23). Catalysed by UDP-N-acetyl-alpha-D-muramoyl-L-alanyl-L-glutamate epimerase: murL (HEP75_01387).
* Daidzin <=> Daidzein. Daidzin + H2O <=> Daidzein + beta-D-Glucose (R13051, EC 3.2.1.21). Catalysed by beta-glucosidase: HEP75_00516, HEP75_01223, HEP75_01791, HEP75_02176, HEP75_04308.
* Acyl-[acyl-carrier protein] + Malonyl-[acyl-carrier protein] <=> 3-Oxoacyl-[acyl-carrier protein] + CO2 + Acyl-carrier protein (R02768, EC 2.3.1.179, 2.3.1.41). Catalysed by 3-oxoacyl-[acyl-carrier-protein] synthase I: HEP75_03640, HEP75_04143; 3-oxoacyl-[acyl-carrier-protein] synthase II: fabF.

## Other genes on the map
* HEP75_01669: ubiquinol-cytochrome c reductase iron-sulfur subunit [K00411; EC 7.1.1.8]
* HEP75_01672: ubiquinol cytochrome C oxidoreductase [K00413]
* HEP75_01955: cytochrome bd-I oxidase subunit CydX [K00424; EC 7.1.1.7]
* HEP75_02800: acyl-CoA desaturase [K00507; EC 1.14.19.1]
* HEP75_04343: fatty acid desaturase [K00507; EC 1.14.19.1]
* atpF (HEP75_03676): F-type H+-transporting ATPase subunit b [K02109]
* atpA (HEP75_03674): (GenBank) ATP synthase F0F1 subunit alpha [K02111; EC 7.1.2.2, 7.2.2.1]
* atpD (HEP75_03672): (GenBank) ATP synthase F0F1 subunit beta [K02112; EC 7.1.2.2, 7.2.2.1]
* HEP75_03671: F0F1 ATP synthase subunit epsilon [K02114]
* atpG (HEP75_03673): F-type H+-transporting ATPase subunit gamma [K02115]
* HEP75_00498: cytochrome c oxidase assembly protein [K02258]
* HEP75_00496: cytochrome c oxidase subunit I [K02274; EC 7.1.1.9]
* HEP75_00495: cytochrome c oxidase subunit II [K02275; EC 7.1.1.9]
* HEP75_00499: cytochrome c oxidase subunit 3 [K02276; EC 7.1.1.9]
* HEP75_00587: O-antigen ligase [K02847; EC 2.4.99.26]
* HEP75_03489: cell division protein FtsI [K03587; EC 3.4.16.4]
* HEP75_01260: monofunctional biosynthetic peptidoglycan transglycosylase [K03814; EC 2.4.99.28]
* HEP75_00565: NAD(P)/FAD-dependent oxidoreductase [K03885; EC 1.6.5.9]
* HEP75_01173: penicillin-binding protein 1B [K05365; EC 2.4.99.28, 3.4.16.4]
* mrcA (HEP75_00928): (GenBank) penicillin-binding protein 1A [K05366; EC 2.4.99.28, 3.4.16.4]
* HEP75_03099: penicillin-binding protein 1C [K05367; EC 2.4.99.28]
* HEP75_03450: penicillin-binding protein 2 [K05515; EC 3.4.16.4]
* HEP75_03444: D-alanyl-D-alanine carboxypeptidase [K07258; EC 3.4.16.4]
* HEP75_03001: peptidase [K07260; EC 3.4.17.14]
* HEP75_00678: ferredoxin reductase [K22770]
* HEP75_00597: AGE family epimerase/isomerase [K29027; EC 5.3.1.7]
* HEP75_03964: L-rhamnose mutarotase [K29028; EC 5.1.3.29]

## Modules complete in this genome
* Valine/isoleucine biosynthesis, pyruvate => valine / 2-oxobutanoate => isoleucine (M00019)
* Shikimate pathway, phosphoenolpyruvate + erythrose-4P => chorismate (M00022)
* Tryptophan biosynthesis, chorismate => tryptophan (M00023)
* Phenylalanine biosynthesis, chorismate => phenylpyruvate => phenylalanine (M00024)
* Tyrosine biosynthesis, chorismate => HPP => tyrosine (M00025)
* Riboflavin biosynthesis, plants and bacteria, GTP => riboflavin/FMN/FAD (M00125)
* Tetrahydrofolate biosynthesis, GTP => THF (M00126)
* Histidine biosynthesis, PRPP => histidine (M00026)
* Ornithine biosynthesis, glutamate => ornithine (M00028)
* Methionine degradation (M00035)
* De novo purine biosynthesis, PRPP + glutamine => IMP (M00048)
* Adenine ribonucleotide biosynthesis, IMP => ADP,ATP (M00049)
* Guanine ribonucleotide biosynthesis, IMP => GDP,GTP (M00050)
* Pyrimidine ribonucleotide biosynthesis, UMP => UDP/UTP,CDP/CTP (M00052)
* Deoxyribonucleotide biosynthesis, ADP/GDP/CDP/UDP => dATP/dGTP/dCTP/dUTP (M00053)
* Methionine salvage pathway (M00034)
* Leucine degradation, leucine => acetoacetate + acetyl-CoA (M00036)
* beta-Oxidation, acyl-CoA synthesis (M00086)
* Glucuronate degradation, glucuronate => pyruvate + glyceraldehyde-3P (M00061)
* CMP-KDO biosynthesis, ribulose-5P => CMP-KDO (M00063)
* Cytochrome bd ubiquinol oxidase (M00153)
* Cysteine biosynthesis, homocysteine + serine => cysteine (M00338)
* Tyrosine degradation, tyrosine => homogentisate (M00044)
* Histidine degradation, histidine => N-formiminoglutamate => glutamate (M00045)
* NADH:quinone oxidoreductase, prokaryotes (M00144)
* Succinate dehydrogenase, prokaryotes (M00149)
* Citrate cycle, first carbon oxidation, oxaloacetate => 2-oxoglutarate (M00010)
* Citrate cycle, second carbon oxidation, 2-oxoglutarate => oxaloacetate (M00011)
* Glyoxylate cycle (M00012)
* Glycolysis, core module involving three-carbon compounds (M00002)
* Pentose phosphate pathway (Pentose phosphate cycle) (M00004)
* PRPP biosynthesis, ribose-5P => PRPP (M00005)
* Pentose phosphate pathway, oxidative phase, glucose-6P => ribulose-5P (M00006)
* Glycolysis (Embden-Meyerhof pathway), glucose => pyruvate (M00001)
* Glutathione biosynthesis, glutamate => glutathione (M00118)
* Pantothenate biosynthesis, valine/L-aspartate => pantothenate (M00119)
* Pentose phosphate pathway, non-oxidative phase, fructose-6P => ribose-5P (M00007)
* Entner-Doudoroff pathway, glucose-6P => glyceraldehyde-3P + pyruvate (M00008)
* Citrate cycle (TCA cycle, Krebs cycle) (M00009)
* Proline biosynthesis, glutamate => proline (M00015)
* Lysine biosynthesis, succinyl-DAP pathway, aspartate => lysine (M00016)
* Threonine biosynthesis, aspartate => homoserine => threonine (M00018)
* Coenzyme A biosynthesis, pantothenate => CoA (M00120)
* Heme biosynthesis, plants and bacteria, glutamate => heme (M00121)
* Biotin biosynthesis, pimeloyl-ACP/CoA => biotin (M00123)
* Assimilatory sulfate reduction, sulfate => H2S (M00176)
* Cytochrome bc1 complex respiratory unit (M00151)
* Cytochrome c oxidase, prokaryotes (M00155)
* UDP-Glc biosynthesis, Glc => UDP-Glc (M00549)
* Galactonate degradation, De Ley-Doudoroff pathway, galactonate => glycerate-3P (M00552)
* Glycine cleavage system (M00621)
* Assimilatory nitrate reduction, nitrate => ammonia (M00531)
* Isoleucine biosynthesis, threonine => 2-oxobutanoate => isoleucine (M00570)
* F-type ATPase, prokaryotes and chloroplasts (M00157)
* Leucine biosynthesis, 2-oxoisovalerate => 2-oxoisocaproate (M00432)
* Fatty acid biosynthesis, initiation (M00082)
* Fatty acid biosynthesis, elongation (M00083)
* CAM (Crassulacean acid metabolism), dark (M00168)
* Pyruvate oxidation, pyruvate => acetyl-CoA (M00307)
* beta-Oxidation (M00087)
* Phosphatidylethanolamine (PE) biosynthesis, PA => PS => PE (M00093)
* Siroheme biosynthesis, glutamyl-tRNA => siroheme (M00846)
* dTDP-L-Rha biosynthesis, Glc-1P => dTDP-L-Rha (M00793)
* Arginine biosynthesis, glutamate => acetylcitrulline => arginine (M00845)
* Lipoic acid biosynthesis, plants and bacteria, octanoyl-ACP => dihydrolipoyl-E2/H (M00881)
* Molybdenum cofactor biosynthesis, GTP => molybdenum cofactor (M00880)
* Pyrimidine deoxyribonucleotide biosynthesis, UDP => dTTP (M00938)
* Hydroxyproline degradation, trans-4-hydroxy-L-proline => 2-oxoglutarate (M00948)
* Proline degradation, proline => glutamate (M00970)
* UDP-GlcNAc biosynthesis, prokaryotes, Fru-6P => UDP-GlcNAc (M00909)
* Adenine ribonucleotide degradation, AMP => Urate (M00958)
* UDP-MurNAc biosynthesis, Fru-6P => UDP-MurNAc (M00995)
* PreQ1 biosynthesis, GTP => 7-Aminomethyl-7-deazaguanine (M00988)
* UDP-GlcA/GalA biosynthesis, UDP-Glc => UDP-GlcA => UDP-GalA (M00999)
* UDP-MurNAc biosynthesis, anhMurNAc => UDP-MurNAc (M00996)
* Methylcitrate cycle (M00982)
* GDP-Man biosynthesis, Fru-6P => GDP-Man (M01000)
